A KEGG organism pathway
Organism: Acinetobacter faecalis ANC 7201
Derived from the reference map by orthology, which does not show that the pathway is active here.
Only part of this genome's gene assignments is listed here.

## Reactions
Pyruvate <=> (S)-2-Acetolactate. (S)-2-Acetolactate + CO2 <=> 2 Pyruvate (R00226, EC 2.2.1.6). Catalysed by acetolactate synthase I/III small subunit: ilvN (P3S51_10570).
2-Oxobutanoate <=> (S)-2-Aceto-2-hydroxybutanoate. Pyruvate + 2-Oxobutanoate <=> (S)-2-Aceto-2-hydroxybutanoate + CO2 (R08648, EC 2.2.1.6). Catalysed by acetolactate synthase I/III small subunit: ilvN.
3-(Imidazol-4-yl)-2-oxopropyl phosphate <=> L-Histidinol phosphate. L-Histidinol phosphate + 2-Oxoglutarate <=> 3-(Imidazol-4-yl)-2-oxopropyl phosphate + L-Glutamate (R03243, EC 2.6.1.9). Catalysed by histidinol-phosphate aminotransferase: hisC (P3S51_08130), hisC (P3S51_10235).
L-Glutamate <=> L-Glutamyl-tRNA(Glu). tRNA(Glu) + L-Glutamate + ATP <=> L-Glutamyl-tRNA(Glu) + Diphosphate + AMP (R05578, EC 6.1.1.17). Catalysed by glutamyl-tRNA synthetase: gltX (P3S51_11945).
L-Glutamyl-tRNA(Glu) <=> (S)-4-Amino-5-oxopentanoate. L-Glutamyl-tRNA(Glu) + NADPH + H+ <=> (S)-4-Amino-5-oxopentanoate + tRNA(Glu) + NADP+ (R04109, EC 1.2.1.70). Catalysed by glutamyl-tRNA reductase: hemA (P3S51_03435).
Porphobilinogen <=> Hydroxymethylbilane. 4 Porphobilinogen + H2O <=> Hydroxymethylbilane + 4 Ammonia (R00084, EC 2.5.1.61). Catalysed by hydroxymethylbilane synthase: hemC (P3S51_01285).
Uroporphyrinogen III <=> Coproporphyrinogen III. Uroporphyrinogen III <=> Coproporphyrinogen III + 4 CO2 (R03197, EC 4.1.1.37). Catalysed by uroporphyrinogen decarboxylase: hemE (P3S51_08600).
Glycine <=> Ammonia. Glycine + Tetrahydrofolate + NAD+ <=> 5,10-Methylenetetrahydrofolate + Ammonia + CO2 + NADH + H+ (R01221, EC 1.4.1.27). Catalysed by dihydrolipoyl dehydrogenase: lpdA (P3S51_03560).
GTP <=> 2,5-Diamino-6-(5-phospho-D-ribosylamino)pyrimidin-4(3H)-one. GTP + 4 H2O <=> Formate + 2,5-Diamino-6-(5-phospho-D-ribosylamino)pyrimidin-4(3H)-one + 2 Orthophosphate (R00425, EC 3.5.4.25). Catalysed by 3,4-dihydroxy 2-butanone 4-phosphate synthase / GTP cyclohydrolase II: ribBA (P3S51_00480).
D-Ribulose 5-phosphate <=> L-3,4-Dihydroxybutan-2-one 4-phosphate. D-Ribulose 5-phosphate <=> L-3,4-Dihydroxybutan-2-one 4-phosphate + Formate (R07281, EC 4.1.99.12). Catalysed by 3,4-dihydroxy 2-butanone 4-phosphate synthase / GTP cyclohydrolase II: ribBA.
L-Methionine <=> S-Adenosyl-L-methionine. Orthophosphate + Diphosphate + S-Adenosyl-L-methionine <=> ATP + L-Methionine + H2O (R00177, EC 2.5.1.6). Catalysed by S-adenosylmethionine synthetase: metK (P3S51_06090).
(2S,4S)-4-Hydroxy-2,3,4,5-tetrahydrodipicolinate <=> 2,3,4,5-Tetrahydrodipicolinate. 2,3,4,5-Tetrahydrodipicolinate + NAD+ + H2O <=> (2S,4S)-4-Hydroxy-2,3,4,5-tetrahydrodipicolinate + NADH + H+ (R04198, EC 1.17.1.8). Catalysed by 4-hydroxy-tetrahydrodipicolinate reductase: dapB (P3S51_00170).
(2S,4S)-4-Hydroxy-2,3,4,5-tetrahydrodipicolinate <=> 2,3,4,5-Tetrahydrodipicolinate. 2,3,4,5-Tetrahydrodipicolinate + NADP+ + H2O <=> (2S,4S)-4-Hydroxy-2,3,4,5-tetrahydrodipicolinate + NADPH + H+ (R04199, EC 1.17.1.8). Catalysed by 4-hydroxy-tetrahydrodipicolinate reductase: dapB.
LL-2,6-Diaminoheptanedioate <=> meso-2,6-Diaminoheptanedioate (R02735, EC 5.1.1.7). Catalysed by diaminopimelate epimerase: dapF (P3S51_04230).
2-Dehydro-3-deoxy-D-arabino-heptonate 7-phosphate <=> 3-Dehydroquinate. 2-Dehydro-3-deoxy-D-arabino-heptonate 7-phosphate <=> 3-Dehydroquinate + Orthophosphate (R03083, EC 4.2.3.4). Catalysed by 3-dehydroquinate synthase: aroB (P3S51_11855).
L-Serine <=> O-Acetyl-L-serine. L-Serine + Acetyl-CoA <=> O-Acetyl-L-serine + CoA (R00586, EC 2.3.1.30). Catalysed by serine O-acetyltransferase: cysE (P3S51_07385).
L-Citrulline <=> N-(L-Arginino)succinate. ATP + L-Citrulline + L-Aspartate <=> AMP + Diphosphate + N-(L-Arginino)succinate (R01954, EC 6.3.4.5). Catalysed by argininosuccinate synthase: argG (P3S51_08645).
O-Phospho-L-homoserine <=> L-Threonine. O-Phospho-L-homoserine + H2O <=> L-Threonine + Orthophosphate (R01466, EC 4.2.3.1). Catalysed by threonine synthase: thrC (P3S51_01180).
Phenylpyruvate <=> L-Phenylalanine. L-Phenylalanine + 2-Oxoglutarate <=> Phenylpyruvate + L-Glutamate (R00694, EC 2.6.1.9). Catalysed by histidinol-phosphate aminotransferase: hisC.
L-Glutamate + L-Cysteine => gamma-L-Glutamyl-L-cysteine. ATP + L-Glutamate + L-Cysteine <=> ADP + Orthophosphate + gamma-L-Glutamyl-L-cysteine (R00894, EC 6.3.2.2). Catalysed by glutamate---cysteine ligase: gshA (P3S51_12550).
Acetyl-CoA <=> Malonyl-CoA. ATP + Acetyl-CoA + HCO3- <=> ADP + Orthophosphate + Malonyl-CoA (R00742, EC 6.4.1.2). Catalysed by acetyl-CoA carboxylase, biotin carboxylase subunit: accC (P3S51_07120); acetyl-CoA carboxylase carboxyl transferase subunit beta: accD (P3S51_02665).
Acetate <=> Acetyl-CoA. ATP + Acetate + CoA <=> AMP + Diphosphate + Acetyl-CoA (R00235, EC 6.2.1.1). Catalysed by acetyl-CoA synthetase: acs (P3S51_12295).
Pyruvate <=> Acetyl-CoA. Pyruvate + CoA + NAD+ <=> Acetyl-CoA + CO2 + NADH + H+ (R00209, EC 1.2.1.104). Catalysed by pyruvate dehydrogenase E1 component: aceE (P3S51_12375); dihydrolipoyl dehydrogenase: lpdA.
L-Tyrosine <=> 3-(4-Hydroxyphenyl)pyruvate. L-Tyrosine + 2-Oxoglutarate <=> 3-(4-Hydroxyphenyl)pyruvate + L-Glutamate (R00734, EC 2.6.1.9). Catalysed by histidinol-phosphate aminotransferase: hisC.
Menaquinone <=> Menaquinol. Menaquinone + H+ + NADH <=> Menaquinol + NAD+ (R02964, EC 1.6.5.2). Catalysed by NAD(P)H dehydrogenase (quinone): wrbA (P3S51_10870).
Phylloquinol <=> Phylloquinone. Phylloquinone + NADH + H+ <=> Phylloquinol + NAD+ (R03816, EC 1.6.5.2). Catalysed by NAD(P)H dehydrogenase (quinone): wrbA.
2-Oxoglutarate <=> Succinyl-CoA. 2-Oxoglutarate + CoA + NAD+ <=> Succinyl-CoA + CO2 + NADH + H+ (R08549, EC 1.2.1.105). Catalysed by dihydrolipoyl dehydrogenase: lpdA; 2-oxoglutarate dehydrogenase E2 component (dihydrolipoamide succinyltransferase): odhB (P3S51_03555).
L-Glutamate <=> 2-Oxoglutarate. 2 L-Glutamate + NADP+ <=> L-Glutamine + 2-Oxoglutarate + NADPH + H+ (R00114, EC 1.4.1.13). Catalysed by glutamate synthase (NADPH) large chain: gltB (P3S51_11845).
N-Acetyl-L-glutamate <=> N-Acetyl-L-glutamate 5-phosphate. ATP + N-Acetyl-L-glutamate <=> ADP + N-Acetyl-L-glutamate 5-phosphate (R02649, EC 2.7.2.8). Catalysed by acetylglutamate kinase: argB (P3S51_03065).
Uroporphyrinogen I <=> Coproporphyrinogen I. Uroporphyrinogen I <=> Coproporphyrinogen I + 4 CO2 (R04972, EC 4.1.1.37). Catalysed by uroporphyrinogen decarboxylase: hemE.
L-Serine <=> Pyruvate. L-Serine <=> Pyruvate + Ammonia (R00220, EC 4.3.1.19). Catalysed by threonine dehydratase: ilvA (P3S51_06830).
L-Serine <=> O-Phospho-L-serine. O-Phospho-L-serine + H2O <=> L-Serine + Orthophosphate (R00582, EC 3.1.3.3). Catalysed by phosphoserine phosphatase: serB (P3S51_12640).
L-Proline <=> (S)-1-Pyrroline-5-carboxylate. L-Proline + Quinone <=> (S)-1-Pyrroline-5-carboxylate + Hydroquinone (R01253, EC 1.5.5.2). Catalysed by RHH-type transcriptional regulator, proline utilization regulon repressor / proline dehydrogenase / delta 1-pyrroline-5-carboxylate dehydrogenase: putA (P3S51_06850).
N-Acetyl-L-glutamate 5-semialdehyde <=> N-Acetyl-L-glutamate 5-phosphate. N-Acetyl-L-glutamate 5-semialdehyde + Orthophosphate + NADP+ <=> N-Acetyl-L-glutamate 5-phosphate + NADPH + H+ (R03443, EC 1.2.1.38). Catalysed by N-acetyl-gamma-glutamyl-phosphate reductase: argC (P3S51_06810).
sn-Glycerol 3-phosphate <=> 1-Acyl-sn-glycerol 3-phosphate. sn-Glycerol 3-phosphate + Acyl-CoA <=> 1-Acyl-sn-glycerol 3-phosphate + CoA (R00851, EC 2.3.1.15). Catalysed by glycerol-3-phosphate O-acyltransferase: plsB (P3S51_11370).
D-Glyceraldehyde 3-phosphate <=> Glycerone phosphate (R01015, EC 5.3.1.1). Catalysed by triosephosphate isomerase (TIM): tpiA (P3S51_01570).
2-Oxoadipate <=> Glutaryl-CoA. 2-Oxoadipate + CoA + NAD+ <=> Glutaryl-CoA + CO2 + NADH + H+ (R01933, EC 1.2.1.-). Catalysed by dihydrolipoyl dehydrogenase: lpdA; 2-oxoglutarate dehydrogenase E2 component (dihydrolipoamide succinyltransferase): odhB.
(S)-Malate <=> Fumarate. (S)-Malate <=> Fumarate + H2O (R01082, EC 4.2.1.2). Catalysed by fumarate hydratase, class II: fumC (P3S51_06370).
1D-myo-Inositol 3-phosphate <=> myo-Inositol. 1D-myo-Inositol 3-phosphate + H2O <=> myo-Inositol + Orthophosphate (R01187, EC 3.1.3.25). Catalysed by myo-inositol-1(or 4)-monophosphatase: P3S51_11440.
Succinate <=> Succinyl-CoA. ATP + Succinate + CoA <=> ADP + Orthophosphate + Succinyl-CoA (R00405, EC 6.2.1.5). Catalysed by succinyl-CoA synthetase alpha subunit: sucD (P3S51_03570); succinyl-CoA synthetase beta subunit: sucC (P3S51_03565).
L-Threonine <=> 2-Oxobutanoate. L-Threonine <=> 2-Oxobutanoate + Ammonia (R00996, EC 4.3.1.19). Catalysed by threonine dehydratase: ilvA.
Xanthosine 5'-phosphate <=> Xanthine. Xanthosine 5'-phosphate + Diphosphate <=> Xanthine + 5-Phospho-alpha-D-ribose 1-diphosphate (R02142, EC 2.4.2.8). Catalysed by hypoxanthine phosphoribosyltransferase: hpt (P3S51_13040).
Xanthosine 5'-phosphate <=> Xanthosine. Xanthosine 5'-phosphate + H2O <=> Xanthosine + Orthophosphate (R02719, EC 3.1.3.5). Catalysed by 5'/3'-nucleotidase: surE (P3S51_07815).
Sulfate <=> Adenylyl sulfate. ATP + Sulfate <=> Diphosphate + Adenylyl sulfate (R00529, EC 2.7.7.4). Catalysed by sulfate adenylyltransferase subunit 2: cysD (P3S51_08935).
Ethanol <=> Acetaldehyde. Ethanol + NAD+ <=> Acetaldehyde + NADH + H+ (R00754, EC 1.1.1.1). Catalysed by alcohol dehydrogenase: P3S51_06750.
Butanoyl-CoA <=> Crotonoyl-CoA. Butanoyl-CoA + FAD <=> FADH2 + Crotonoyl-CoA (R01175, EC 1.3.8.7). Catalysed by acyl-CoA dehydrogenase: P3S51_06600.
(S)-2-Methylbutanoyl-CoA <=> 2-Methylbut-2-enoyl-CoA. (S)-2-Methylbutanoyl-CoA + Acceptor <=> 2-Methylbut-2-enoyl-CoA + Reduced acceptor (R03172, EC 1.3.8.7). Catalysed by acyl-CoA dehydrogenase: P3S51_06600.
5'-Phosphoribosyl-N-formylglycinamide <=> 2-(Formamido)-N1-(5'-phosphoribosyl)acetamidine. ATP + 5'-Phosphoribosyl-N-formylglycinamide + L-Glutamine + H2O <=> ADP + Orthophosphate + 2-(Formamido)-N1-(5'-phosphoribosyl)acetamidine + L-Glutamate (R04463, EC 6.3.5.3). Catalysed by phosphoribosylformylglycinamidine synthase: purL (P3S51_04490).
2-(Formamido)-N1-(5'-phosphoribosyl)acetamidine <=> Aminoimidazole ribotide. ATP + 2-(Formamido)-N1-(5'-phosphoribosyl)acetamidine <=> ADP + Orthophosphate + Aminoimidazole ribotide (R04208, EC 6.3.3.1). Catalysed by phosphoribosylformylglycinamidine cyclo-ligase: purM (P3S51_04375).
Enzyme N6-(dihydrolipoyl)lysine + NAD+ <=> Enzyme N6-(lipoyl)lysine + NADH + H+ (R07618, EC 1.8.1.4). Catalysed by dihydrolipoyl dehydrogenase: lpdA.

The pathway described above: Biosynthesis of secondary metabolites - Acinetobacter faecalis ANC 7201
KEGG pathway afal01110
Class: Pathway map
